One subsystem of Path2Models BMID000000141872, a genome-scale metabolic model of Burkholderia sp. YI23: 24 reactions and 49 genes.
The model assigns no subsystems; reactions are grouped by the KEGG pathway of their KEGG reaction, so a group may be only a fragment of its pathway. Arrows are two-way because the pipeline did not curate directions.

- acetoacetate + succinyl-CoA(5-) <-> acetoacetyl-CoA(4-) + succinate(2-) in the intracellular. succinyl-CoA:acetoacetate CoA-transferase (EC 2.8.3.5), encoded by BYI23_A009930 or BYI23_A009940. KEGG R00410.
- CoA + acetoacetyl-CoA(4-) <-> 2 acetyl-CoA(4-) in the intracellular. Acetyl-CoA:acetyl-CoA C-acetyltransferase (EC 2.3.1.16, 2.3.1.9), encoded by BYI23_A000880 or BYI23_A012380 or BYI23_A015160 or BYI23_A015240 or BYI23_A016090 or BYI23_C001360 or BYI23_D005760 or BYI23_F000590. KEGG R00238.
- acetoacetate + acetyl-CoA(4-) <-> (3S)-3-hydroxy-3-methylglutaryl-CoA(5-) in the intracellular. (S)-3-hydroxy-3-methylglutaryl-CoA acetoacetate-lyase (acetyl-CoA-forming) (EC 4.1.3.4), encoded by BYI23_A000760 or BYI23_A013120 or BYI23_B006880 or BYI23_D000460 or BYI23_D010780 or BYI23_D011760. KEGG R01360.
- H2O + 3-methylglutaconyl-CoA <-> (3S)-3-hydroxy-3-methylglutaryl-CoA(5-) in the intracellular. (S)-3-Hydroxy-3-methylglutaryl-CoA hydro-lyase (trans-3-methylglutaconyl-CoA-forming) (EC 4.2.1.18), encoded by BYI23_D011530. KEGG R02085.
- H(+) + ADP + phosphate + 3-methylglutaconyl-CoA <-> ATP + 3-methylbut-2-enoyl-CoA + bicarbonate in the intracellular. 3-Methylcrotonoyl-CoA:carbon-dioxide ligase (ADP-forming) (EC 6.4.1.4), encoded by BYI23_B009490 or BYI23_B009500. KEGG R04138.
- H2O + 3-methylbut-2-enoyl-CoA <-> 3-hydroxyisovaleryl-CoA in the intracellular. 3-Hydroxyisopentyl-CoA hydro-lyase (EC 4.2.1.17), encoded by BYI23_A001430 or BYI23_A023040 or BYI23_B003550 or BYI23_D005960 or BYI23_D012560. KEGG R04137.
- H(+) + isovaleryl-CoA + FAD <-> H(+) + FADH2 + 3-methylbut-2-enoyl-CoA in the intracellular. 3-methylbutanoyl-CoA:(acceptor) 2,3-oxidoreductase (EC 1.3.8.4, 1.3.8.7, 1.3.99.10, 1.3.99.3), encoded by BYI23_B009510. KEGG R04095.
- H2O + 2-methylbut-2-enoyl-CoA <-> (2S,3S)-3-hydroxy-2-methylbutanoyl-CoA(4-) in the intracellular. (2S,3S)-3-Hydroxy-2-methylbutanoyl-CoA hydro-liase (EC 4.2.1.17), encoded by BYI23_A001430 or BYI23_A023040 or BYI23_B003550 or BYI23_D005960 or BYI23_D012560. KEGG R04204.
- succinyl-CoA(5-) <-> (R)-methylmalonyl-CoA(5-) in the intracellular. (R)-Methylmalonyl-CoA CoA-carbonylmutase (EC 5.4.99.2), encoded by BYI23_B001320. KEGG R00833.
- H2O + methacrylyl-CoA <-> (S)-3-hydroxyisobutyryl-CoA in the intracellular. (S)-3-Hydroxyisobutyryl-CoA hydro-lyase (EC 4.2.1.17), encoded by BYI23_A001430 or BYI23_A023040 or BYI23_B003550 or BYI23_D005960 or BYI23_D012560. KEGG R04224.
- L-alanine zwitterion + (S)-methylmalonate semialdehyde <-> (S)-3-aminoisobutyric acid zwitterion + pyruvate in the intracellular. L-Alanine:3-oxopropanoate aminotransferase (EC 2.6.1.18), encoded by BYI23_B008820. KEGG R04187.
- H2O + L-isoleucine zwitterion + dioxygen <-> NH4(+) + hydrogen peroxide + (S)-3-methyl-2-oxovalerate in the intracellular. L-Isoleucine:oxygen oxidoreductase (deaminating) (EC 1.4.3.2), encoded by BYI23_A004650 or BYI23_A012800 or BYI23_C004360. KEGG R02197.
- 2-oxoglutarate + L-isoleucine zwitterion <-> (S)-3-methyl-2-oxovalerate + L-glutamate in the intracellular. L-Isoleucine:2-oxoglutarate aminotransferase (EC 2.6.1.42, 2.6.1.67), encoded by BYI23_A004650 or BYI23_A012800 or BYI23_C004360 or BYI23_C001260. KEGG R02199.
- 2 H(+) + (S)-3-methyl-2-oxovalerate + Thiamine diphosphate <-> CO(2) + 2-Methyl-1-hydroxybutyl-TPP in the intracellular. R07603 (EC 1.2.4.4), encoded by BYI23_A009060 or BYI23_A016170 or BYI23_B014740 or BYI23_D010890. KEGG R07603.
- H(+) + [Dihydrolipoyllysine-residue (2-methylpropanoyl)transferase] S-(2-methylbutanoyl)dihydrolipoyllysine + Thiamine diphosphate <-> 2-Methyl-1-hydroxybutyl-TPP + Enzyme N6-(lipoyl)lysine in the intracellular. R07604 (EC 1.2.4.4), encoded by BYI23_A009060 or BYI23_A016170 or BYI23_B014740 or BYI23_D010890. KEGG R07604.
- H(+) + NADH(2-) + Enzyme N6-(lipoyl)lysine <-> dihydrolipoylprotein + NAD(+) in the intracellular. enzyme N6-(dihydrolipoyl)lysine:NAD+ oxidoreductase (EC 1.8.1.4), encoded by BYI23_A009060 or BYI23_A016170 or BYI23_B014740 or BYI23_D010890 or BYI23_A016180 or BYI23_A016190 or BYI23_B002030 or BYI23_A009040 or BYI23_A009050 or BYI23_B003530 or BYI23_D011410 or BYI23_D011420 or BYI23_D011430. KEGG R07618.
- dihydrolipoylprotein + 2-methylbutanoyl-CoA <-> CoA + [Dihydrolipoyllysine-residue (2-methylpropanoyl)transferase] S-(2-methylbutanoyl)dihydrolipoyllysine in the intracellular. (S)-2-methylbutanoyl-CoA:enzyme N6-(dihydrolipoyl)lysine S-(2-methylbutanoyl)transferase (EC 2.3.1.168), encoded by BYI23_A009060 or BYI23_A016170 or BYI23_B014740 or BYI23_D010890. KEGG R03174.
- H2O + (3R)-beta-leucine zwitterion + NAD(+) <-> H(+) + NADH(2-) + NH4(+) + 3-oxo-4-methylpentanoate in the intracellular. (3R)-beta-leucine:NAD+ oxidoreductase(deaminating) (EC 1.4.1.9), encoded by BYI23_C001260. KEGG R03960.
- H(+) + NADH(2-) + NH4(+) + 4-methyl-2-oxopentanoate <-> L-leucine zwitterion + H2O + NAD(+) in the intracellular. L-leucine:NAD+ oxidoreductase (deaminating) (EC 1.4.1.9), encoded by BYI23_C001260 or BYI23_A004650 or BYI23_A012800 or BYI23_C004360. KEGG R01088.
- 4-methyl-2-oxopentanoate + L-glutamate <-> L-leucine zwitterion + 2-oxoglutarate in the intracellular. L-Leucine:2-oxoglutarate aminotransferase (EC 2.6.1.42, 2.6.1.6, 2.6.1.67), encoded by BYI23_A004650 or BYI23_A012800 or BYI23_C004360 or BYI23_C001260. KEGG R01090.
- 3-methyl-2-oxobutanoate + L-glutamate <-> L-valine zwitterion + 2-oxoglutarate in the intracellular. L-Valine:2-oxoglutarate aminotransferase (EC 2.6.1.42, 2.6.1.6), encoded by BYI23_A004650 or BYI23_A012800 or BYI23_C004360 or BYI23_A011850 or BYI23_C001260. KEGG R01214.
- H(+) + NADH(2-) + NH4(+) + 3-methyl-2-oxobutanoate <-> L-valine zwitterion + H2O + NAD(+) in the intracellular. L-Valine:NAD+ oxidoreductase(deaminating) (EC 1.4.1.23, 1.4.1.9), encoded by BYI23_C001260 or BYI23_A004650 or BYI23_A011850 or BYI23_A012800 or BYI23_C004360. KEGG R01434.
- H2O + NAD(+) + (S)-methylmalonate semialdehyde <-> 2 H(+) + NADH(2-) + methylmalonate(2-) in the intracellular. (S)-Methylmalonate semialdehyde:NAD+ oxidoreductase (EC 1.2.1.3), encoded by BYI23_A020160 or BYI23_B006940. KEGG R03869.
- CoA + NAD(+) + (S)-methylmalonate semialdehyde <-> NADH(2-) + CO(2) + propionyl-CoA(4-) in the intracellular. (S)-Methylmalonate semialdehyde:NAD+ oxidoreductase (CoA-propanoylating) (EC 1.2.1.27), encoded by BYI23_B007200 or BYI23_D009850. KEGG R00935.

Subsystem: Valine, leucine and isoleucine degradation